Pentose phosphate pathway in an organism or community that the file does not name
Subsystem of gapfilled_model (danielriosgarza/state_of_the_art_gapfilling), a genome-scale metabolic model of an organism or community that the file does not name. It holds 5 reactions.
The model file names no subsystems; reactions are grouped by the subsystem or pathway that their identifiers have in BiGG, VMH, KEGG or MetaCyc, so a group may be only a fragment of its pathway.

- Glyceraldehyde3-phosphate + Sedoheptulose7-phosphate <-> ribose-5-phosphate + D-Xylulose5-phosphate in the cytosol. Sedoheptulose-7-phosphate:D-glyceraldehyde-3-phosphate (EC 2.2.1.1), no gene assigned.
- ATP + ribose-5-phosphate <-> AMP + H+ + PRPP in the cytosol. ATP:D-ribose-5-phosphate pyrophosphotransferase (EC 2.7.6.1), no gene assigned.
- D-Ribulose5-phosphate <-> D-Xylulose5-phosphate in the cytosol. D-Ribulose-5-phosphate 3-epimerase (EC 5.1.3.1), no gene assigned.
- H2O + 6-phospho-D-glucono-1-5-lactone -> H+ + 6-Phospho-D-gluconate in the cytosol. 6-Phospho-D-glucono-1,5-lactone lactonohydrolase (EC 3.1.1.31), no gene assigned.
- Glyceraldehyde3-phosphate + Sedoheptulose7-phosphate <-> D-fructose-6-phosphate + D-Erythrose4-phosphate in the cytosol. Sedoheptulose-7-phosphate:D-glyceraldehyde-3-phosphate (EC 2.2.1.2), no gene assigned.